# Fatty acid metabolism - Verrucosispora sp. NA02020
KEGG pathway ver01212
Organism: Verrucosispora sp. NA02020 (Prokaryotes > Bacteria > Actinomycetota > Micromonospora)
The steps and any description are KEGG's general ones. This genome's genes are matched to them by orthology.
Class: Pathway map

beta-Oxidation (module M00087, partly present):
1) Palmitoyl-CoA => trans-Hexadec-2-enoyl-CoA. Palmitoyl-CoA + FAD <=> trans-Hexadec-2-enoyl-CoA + FADH2 (R01279, EC 1.3.3.6, 1.3.8.7). Catalysed by acyl-CoA oxidase: HUT12_11190; acyl-CoA dehydrogenase: HUT12_06210, HUT12_09155, HUT12_14110, HUT12_17290, HUT12_30555, HUT12_31225.
2) trans-Hexadec-2-enoyl-CoA <=> (S)-3-Hydroxyhexadecanoyl-CoA. (S)-3-Hydroxyhexadecanoyl-CoA <=> trans-Hexadec-2-enoyl-CoA + H2O (R04738, EC 4.2.1.17). Catalysed by enoyl-CoA hydratase: HUT12_07275.
3) (S)-3-Hydroxyhexadecanoyl-CoA <=> 3-Oxopalmitoyl-CoA. Reaction R04737. No gene is listed for this step.
4) 3-Oxopalmitoyl-CoA <=> Tetradecanoyl-CoA + Acetyl-CoA. Tetradecanoyl-CoA + Acetyl-CoA <=> CoA + 3-Oxopalmitoyl-CoA (R03991, EC 2.3.1.16). Catalysed by acetyl-CoA acyltransferase: HUT12_19085, HUT12_08965, HUT12_14020, HUT12_31530.
5) Tetradecanoyl-CoA => trans-Tetradec-2-enoyl-CoA. Tetradecanoyl-CoA + FAD <=> trans-Tetradec-2-enoyl-CoA + FADH2 (R03990, EC 1.3.3.6, 1.3.8.7). Catalysed by acyl-CoA oxidase: HUT12_11190; acyl-CoA dehydrogenase: HUT12_06210, HUT12_09155, HUT12_14110, HUT12_17290, HUT12_30555, HUT12_31225.
6) trans-Tetradec-2-enoyl-CoA <=> (S)-3-Hydroxytetradecanoyl-CoA. (S)-3-Hydroxytetradecanoyl-CoA <=> trans-Tetradec-2-enoyl-CoA + H2O (R04740, EC 4.2.1.17). Catalysed by enoyl-CoA hydratase: HUT12_07275.
7) (S)-3-Hydroxytetradecanoyl-CoA <=> 3-Oxotetradecanoyl-CoA. Reaction R04739. No gene is listed for this step.
8) 3-Oxotetradecanoyl-CoA <=> Lauroyl-CoA + Acetyl-CoA. Lauroyl-CoA + Acetyl-CoA <=> CoA + 3-Oxotetradecanoyl-CoA (R03858, EC 2.3.1.16). Catalysed by acetyl-CoA acyltransferase: HUT12_19085, HUT12_08965, HUT12_14020, HUT12_31530.
9) Lauroyl-CoA => 2-trans-Dodecenoyl-CoA. Lauroyl-CoA + FAD <=> 2-trans-Dodecenoyl-CoA + FADH2 (R03857, EC 1.3.3.6, 1.3.8.7). Catalysed by acyl-CoA oxidase: HUT12_11190; acyl-CoA dehydrogenase: HUT12_06210, HUT12_09155, HUT12_14110, HUT12_17290, HUT12_30555, HUT12_31225.
10) 2-trans-Dodecenoyl-CoA <=> (S)-3-Hydroxydodecanoyl-CoA. (S)-3-Hydroxydodecanoyl-CoA <=> 2-trans-Dodecenoyl-CoA + H2O (R04170, EC 4.2.1.17). Catalysed by enoyl-CoA hydratase: HUT12_07275.
11) (S)-3-Hydroxydodecanoyl-CoA <=> 3-Oxododecanoyl-CoA. Reaction R04741. No gene is listed for this step.
12) 3-Oxododecanoyl-CoA <=> Decanoyl-CoA + Acetyl-CoA. Decanoyl-CoA + Acetyl-CoA <=> CoA + 3-Oxododecanoyl-CoA (R04742, EC 2.3.1.16). Catalysed by acetyl-CoA acyltransferase: HUT12_19085, HUT12_08965, HUT12_14020, HUT12_31530.
13) Decanoyl-CoA => trans-Dec-2-enoyl-CoA. Decanoyl-CoA + FAD <=> trans-Dec-2-enoyl-CoA + FADH2 (R04754, EC 1.3.3.6, 1.3.8.7). Catalysed by acyl-CoA oxidase: HUT12_11190; acyl-CoA dehydrogenase: HUT12_06210, HUT12_09155, HUT12_14110, HUT12_17290, HUT12_30555, HUT12_31225.
14) trans-Dec-2-enoyl-CoA <=> (S)-Hydroxydecanoyl-CoA. (S)-Hydroxydecanoyl-CoA <=> trans-Dec-2-enoyl-CoA + H2O (R04744, EC 4.2.1.17). Catalysed by enoyl-CoA hydratase: HUT12_07275.
15) (S)-Hydroxydecanoyl-CoA <=> 3-Oxodecanoyl-CoA. Reaction R04743. No gene is listed for this step.
16) 3-Oxodecanoyl-CoA <=> Octanoyl-CoA + Acetyl-CoA. Octanoyl-CoA + Acetyl-CoA <=> CoA + 3-Oxodecanoyl-CoA (R03778, EC 2.3.1.16). Catalysed by acetyl-CoA acyltransferase: HUT12_19085, HUT12_08965, HUT12_14020, HUT12_31530.
17) Octanoyl-CoA => trans-Oct-2-enoyl-CoA. Octanoyl-CoA + FAD <=> trans-Oct-2-enoyl-CoA + FADH2 (R03777, EC 1.3.3.6, 1.3.8.7). Catalysed by acyl-CoA oxidase: HUT12_11190; acyl-CoA dehydrogenase: HUT12_06210, HUT12_09155, HUT12_14110, HUT12_17290, HUT12_30555, HUT12_31225.
18) trans-Oct-2-enoyl-CoA <=> (S)-3-Hydroxyoctanoyl-CoA. (S)-3-Hydroxyoctanoyl-CoA <=> trans-Oct-2-enoyl-CoA + H2O (R04746, EC 4.2.1.17). Catalysed by enoyl-CoA hydratase: HUT12_07275.
19) (S)-3-Hydroxyoctanoyl-CoA <=> 3-Oxooctanoyl-CoA. Reaction R04745. No gene is listed for this step.
20) 3-Oxooctanoyl-CoA <=> Hexanoyl-CoA + Acetyl-CoA. Hexanoyl-CoA + Acetyl-CoA <=> CoA + 3-Oxooctanoyl-CoA (R04747, EC 2.3.1.16). Catalysed by acetyl-CoA acyltransferase: HUT12_19085, HUT12_08965, HUT12_14020, HUT12_31530.
21) Hexanoyl-CoA => trans-Hex-2-enoyl-CoA. Hexanoyl-CoA + FAD <=> trans-Hex-2-enoyl-CoA + FADH2 (R04751, EC 1.3.3.6, 1.3.8.7). Catalysed by acyl-CoA oxidase: HUT12_11190; acyl-CoA dehydrogenase: HUT12_06210, HUT12_09155, HUT12_14110, HUT12_17290, HUT12_30555, HUT12_31225.
22) trans-Hex-2-enoyl-CoA <=> (S)-Hydroxyhexanoyl-CoA. (S)-Hydroxyhexanoyl-CoA <=> trans-Hex-2-enoyl-CoA + H2O (R04749, EC 4.2.1.17). Catalysed by enoyl-CoA hydratase: HUT12_07275.
23) (S)-Hydroxyhexanoyl-CoA <=> 3-Oxohexanoyl-CoA. Reaction R04748. No gene is listed for this step.
24) 3-Oxohexanoyl-CoA <=> Butanoyl-CoA + Acetyl-CoA. Acetyl-CoA + Butanoyl-CoA <=> CoA + 3-Oxohexanoyl-CoA (R01177, EC 2.3.1.16, 2.3.1.9). Catalysed by acetyl-CoA C-acetyltransferase: HUT12_00875, HUT12_01580, HUT12_04705, HUT12_05515, HUT12_12765, HUT12_19085, HUT12_26595; acetyl-CoA acyltransferase: HUT12_19085, HUT12_08965, HUT12_14020, HUT12_31530.
25) Butanoyl-CoA <=> Crotonoyl-CoA. Butanoyl-CoA + FAD <=> FADH2 + Crotonoyl-CoA (R01175, EC 1.3.3.6, 1.3.8.7). Catalysed by acyl-CoA oxidase: HUT12_11190; acyl-CoA dehydrogenase: HUT12_06210, HUT12_09155, HUT12_14110, HUT12_17290, HUT12_30555, HUT12_31225.
26) Crotonoyl-CoA <=> (S)-3-Hydroxybutanoyl-CoA. (S)-3-Hydroxybutanoyl-CoA <=> Crotonoyl-CoA + H2O (R03026, EC 4.2.1.17). Catalysed by enoyl-CoA hydratase: HUT12_07275.
27) (S)-3-Hydroxybutanoyl-CoA <=> Acetoacetyl-CoA. Reaction R01975. No gene is listed for this step.
28) Acetoacetyl-CoA <=> Acetyl-CoA. 2 Acetyl-CoA <=> CoA + Acetoacetyl-CoA (R00238, EC 2.3.1.16, 2.3.1.9). Catalysed by acetyl-CoA C-acetyltransferase: HUT12_00875, HUT12_01580, HUT12_04705, HUT12_05515, HUT12_12765, HUT12_19085, HUT12_26595; acetyl-CoA acyltransferase: HUT12_19085, HUT12_08965, HUT12_14020, HUT12_31530.

Fatty acid biosynthesis, initiation (module M00082, partly present):
1) Acetyl-CoA => Malonyl-CoA. ATP + Acetyl-CoA + HCO3- <=> ADP + Orthophosphate + Malonyl-CoA (R00742, EC 6.4.1.2). Catalysed by acetyl-CoA carboxylase, biotin carboxylase subunit: HUT12_00170, HUT12_20610; acetyl-CoA carboxylase biotin carboxyl carrier protein: accB (HUT12_20615), HUT12_27295; acetyl-CoA/propionyl-CoA/long-chain acyl-CoA carboxylase, biotin carboxylase, biotin carboxyl carrier protein: HUT12_04370.
2) Malonyl-CoA => Malonyl-[acyl-carrier protein]. Malonyl-CoA + Acyl-carrier protein <=> CoA + Malonyl-[acyl-carrier protein] (R01626, EC 2.3.1.39). Catalysed by [acyl-carrier-protein] S-malonyltransferase: HUT12_21870, HUT12_25440.
3) From the substrate of step 1: Acetyl-CoA => Acetyl-[acyl-carrier protein]. Reaction R01624. No gene is listed for this step.
4) Acetyl-[acyl-carrier protein] + Malonyl-[acyl-carrier protein] => Acetoacetyl-[acp]. Acetyl-[acyl-carrier protein] + Malonyl-[acyl-carrier protein] <=> Acetoacetyl-[acp] + CO2 + Acyl-carrier protein (R04355, EC 2.3.1.179). Catalysed by 3-oxoacyl-[acyl-carrier-protein] synthase II: HUT12_18835, HUT12_18840, HUT12_18850, HUT12_19040, HUT12_19045, HUT12_19050, HUT12_19055, fabF (HUT12_25455).
- Alternative to steps 3-4: Acetyl-CoA + Malonyl-[acyl-carrier protein] => Acetoacetyl-[acp]. Acetyl-CoA + Malonyl-[acyl-carrier protein] <=> Acetoacetyl-[acp] + CoA + CO2 (R10707, EC 2.3.1.180). Catalysed by 3-oxoacyl-[acyl-carrier-protein] synthase III: HUT12_01250, HUT12_01955, HUT12_05350, HUT12_12605, HUT12_25445.

Further reactions:
- Acetoacetyl-[acp] => (3R)-3-Hydroxybutanoyl-[acyl-carrier protein]. (3R)-3-Hydroxybutanoyl-[acyl-carrier protein] + NADP+ <=> Acetoacetyl-[acp] + NADPH + H+ (R04533, EC 1.1.1.100). Catalysed by 3-oxoacyl-[acyl-carrier protein] reductase: HUT12_00870, HUT12_01575, HUT12_03710, HUT12_03910, HUT12_05395, HUT12_06310, HUT12_09875, HUT12_18845, fabG (HUT12_19075), HUT12_22515, fabG (HUT12_26965), HUT12_29160.
- (3R)-3-Hydroxybutanoyl-[acyl-carrier protein] => But-2-enoyl-[acyl-carrier protein]. (3R)-3-Hydroxybutanoyl-[acyl-carrier protein] <=> But-2-enoyl-[acyl-carrier protein] + H2O (R04428, EC 4.2.1.59). Catalysed by 3-hydroxyacyl-[acyl-carrier-protein] dehydratase: HUT12_19065.
- Butyryl-[acp] + Malonyl-[acyl-carrier protein] => 3-Oxohexanoyl-[acp]. Butyryl-[acp] + Malonyl-[acyl-carrier protein] <=> 3-Oxohexanoyl-[acp] + CO2 + Acyl-carrier protein (R04952, EC 2.3.1.179). Catalysed by 3-oxoacyl-[acyl-carrier-protein] synthase II: HUT12_18835, HUT12_18840, HUT12_18850, HUT12_19040, HUT12_19045, HUT12_19050, HUT12_19055, fabF.
- 3-Oxohexanoyl-[acp] => (3R)-3-Hydroxyhexanoyl-[acyl-carrier protein]. (3R)-3-Hydroxyhexanoyl-[acyl-carrier protein] + NADP+ <=> 3-Oxohexanoyl-[acp] + NADPH + H+ (R04953, EC 1.1.1.100). Catalysed by 3-oxoacyl-[acyl-carrier protein] reductase: HUT12_00870, HUT12_01575, HUT12_03710, HUT12_03910, HUT12_05395, HUT12_06310, HUT12_09875, HUT12_18845, fabG, HUT12_22515, HUT12_29160.
- (3R)-3-Hydroxyhexanoyl-[acyl-carrier protein] => trans-Hex-2-enoyl-[acp]. (3R)-3-Hydroxyhexanoyl-[acyl-carrier protein] <=> trans-Hex-2-enoyl-[acp] + H2O (R04954, EC 4.2.1.59). Catalysed by 3-hydroxyacyl-[acyl-carrier-protein] dehydratase: HUT12_19065.
- Hexanoyl-[acp] + Malonyl-[acyl-carrier protein] => 3-Oxooctanoyl-[acp]. Hexanoyl-[acp] + Malonyl-[acyl-carrier protein] <=> 3-Oxooctanoyl-[acp] + CO2 + Acyl-carrier protein (R04957, EC 2.3.1.179). Catalysed by 3-oxoacyl-[acyl-carrier-protein] synthase II: HUT12_18835, HUT12_18840, HUT12_18850, HUT12_19040, HUT12_19045, HUT12_19050, HUT12_19055, fabF.
- 3-Oxooctanoyl-[acp] => (3R)-3-Hydroxyoctanoyl-[acyl-carrier protein]. (3R)-3-Hydroxyoctanoyl-[acyl-carrier protein] + NADP+ <=> 3-Oxooctanoyl-[acp] + NADPH + H+ (R04536, EC 1.1.1.100). Catalysed by 3-oxoacyl-[acyl-carrier protein] reductase: HUT12_00870, HUT12_01575, HUT12_03710, HUT12_03910, HUT12_05395, HUT12_06310, HUT12_09875, HUT12_18845, fabG, HUT12_22515, HUT12_29160.
- (3R)-3-Hydroxyoctanoyl-[acyl-carrier protein] => trans-Oct-2-enoyl-[acp]. (3R)-3-Hydroxyoctanoyl-[acyl-carrier protein] <=> trans-Oct-2-enoyl-[acp] + H2O (R04537, EC 4.2.1.59). Catalysed by 3-hydroxyacyl-[acyl-carrier-protein] dehydratase: HUT12_19065.
- Octanoyl-[acp] + Malonyl-[acyl-carrier protein] => 3-Oxodecanoyl-[acp]. Octanoyl-[acp] + Malonyl-[acyl-carrier protein] <=> 3-Oxodecanoyl-[acp] + CO2 + Acyl-carrier protein (R04960, EC 2.3.1.179). Catalysed by 3-oxoacyl-[acyl-carrier-protein] synthase II: HUT12_18835, HUT12_18840, HUT12_18850, HUT12_19040, HUT12_19045, HUT12_19050, HUT12_19055, fabF.
- 3-Oxodecanoyl-[acp] => (3R)-3-Hydroxydecanoyl-[acyl-carrier protein]. (3R)-3-Hydroxydecanoyl-[acyl-carrier protein] + NADP+ <=> 3-Oxodecanoyl-[acp] + NADPH (R04534, EC 1.1.1.100). Catalysed by 3-oxoacyl-[acyl-carrier protein] reductase: HUT12_00870, HUT12_01575, HUT12_03710, HUT12_03910, HUT12_05395, HUT12_06310, HUT12_09875, HUT12_18845, fabG, HUT12_22515, HUT12_29160.
- (3R)-3-Hydroxydecanoyl-[acyl-carrier protein] => trans-Dec-2-enoyl-[acp]. (3R)-3-Hydroxydecanoyl-[acyl-carrier protein] <=> trans-Dec-2-enoyl-[acp] + H2O (R04535, EC 4.2.1.59). Catalysed by 3-hydroxyacyl-[acyl-carrier-protein] dehydratase: HUT12_19065.
- Decanoyl-[acp] + Malonyl-[acyl-carrier protein] => 3-Oxododecanoyl-[acp]. Decanoyl-[acp] + Malonyl-[acyl-carrier protein] <=> 3-Oxododecanoyl-[acp] + CO2 + Acyl-carrier protein (R04963, EC 2.3.1.179). Catalysed by 3-oxoacyl-[acyl-carrier-protein] synthase II: HUT12_18835, HUT12_18840, HUT12_18850, HUT12_19040, HUT12_19045, HUT12_19050, HUT12_19055, fabF.
- 3-Oxododecanoyl-[acp] => (3R)-3-Hydroxydodecanoyl-[acyl-carrier protein]. (3R)-3-Hydroxydodecanoyl-[acyl-carrier protein] + NADP+ <=> 3-Oxododecanoyl-[acp] + NADPH + H+ (R04964, EC 1.1.1.100). Catalysed by 3-oxoacyl-[acyl-carrier protein] reductase: HUT12_00870, HUT12_01575, HUT12_03710, HUT12_03910, HUT12_05395, HUT12_06310, HUT12_09875, HUT12_18845, fabG, HUT12_22515, HUT12_29160.
- (3R)-3-Hydroxydodecanoyl-[acyl-carrier protein] => trans-Dodec-2-enoyl-[acp]. (3R)-3-Hydroxydodecanoyl-[acyl-carrier protein] <=> trans-Dodec-2-enoyl-[acp] + H2O (R04965, EC 4.2.1.59). Catalysed by 3-hydroxyacyl-[acyl-carrier-protein] dehydratase: HUT12_19065.
- Dodecanoyl-[acyl-carrier protein] + Malonyl-[acyl-carrier protein] => 3-Oxotetradecanoyl-[acp]. Dodecanoyl-[acyl-carrier protein] + Malonyl-[acyl-carrier protein] <=> 3-Oxotetradecanoyl-[acp] + CO2 + Acyl-carrier protein (R04726, EC 2.3.1.179). Catalysed by 3-oxoacyl-[acyl-carrier-protein] synthase II: HUT12_18835, HUT12_18840, HUT12_18850, HUT12_19040, HUT12_19045, HUT12_19050, HUT12_19055, fabF.
- 3-Oxotetradecanoyl-[acp] => (3R)-3-Hydroxytetradecanoyl-[acyl-carrier protein]. (3R)-3-Hydroxytetradecanoyl-[acyl-carrier protein] + NADP+ <=> 3-Oxotetradecanoyl-[acp] + NADPH + H+ (R04566, EC 1.1.1.100). Catalysed by 3-oxoacyl-[acyl-carrier protein] reductase: HUT12_00870, HUT12_01575, HUT12_03710, HUT12_03910, HUT12_05395, HUT12_06310, HUT12_09875, HUT12_18845, fabG, HUT12_22515, HUT12_29160.
- (3R)-3-Hydroxytetradecanoyl-[acyl-carrier protein] => trans-Tetradec-2-enoyl-[acp]. (3R)-3-Hydroxytetradecanoyl-[acyl-carrier protein] <=> trans-Tetradec-2-enoyl-[acp] + H2O (R04568, EC 4.2.1.59). Catalysed by 3-hydroxyacyl-[acyl-carrier-protein] dehydratase: HUT12_19065.
- Tetradecanoyl-[acp] + Malonyl-[acyl-carrier protein] => 3-Oxohexadecanoyl-[acp]. Tetradecanoyl-[acp] + Malonyl-[acyl-carrier protein] <=> 3-Oxohexadecanoyl-[acp] + CO2 + Acyl-carrier protein (R04968, EC 2.3.1.179). Catalysed by 3-oxoacyl-[acyl-carrier-protein] synthase II: HUT12_18835, HUT12_18840, HUT12_18850, HUT12_19040, HUT12_19045, HUT12_19050, HUT12_19055, fabF.
- 3-Oxohexadecanoyl-[acp] => (3R)-3-Hydroxypalmitoyl-[acyl-carrier protein]. (3R)-3-Hydroxypalmitoyl-[acyl-carrier protein] + NADP+ <=> 3-Oxohexadecanoyl-[acp] + NADPH + H+ (R04543, EC 1.1.1.100). Catalysed by 3-oxoacyl-[acyl-carrier protein] reductase: HUT12_00870, HUT12_01575, HUT12_03710, HUT12_03910, HUT12_05395, HUT12_06310, HUT12_09875, HUT12_18845, fabG, HUT12_22515, HUT12_29160.
- (3R)-3-Hydroxypalmitoyl-[acyl-carrier protein] => trans-Hexadec-2-enoyl-[acp]. (3R)-3-Hydroxypalmitoyl-[acyl-carrier protein] <=> trans-Hexadec-2-enoyl-[acp] + H2O (R04544, EC 4.2.1.59). Catalysed by 3-hydroxyacyl-[acyl-carrier-protein] dehydratase: HUT12_19065.
- (6Z,9Z,12Z,15Z,18Z,21Z)-Tetracosahexaenoyl-CoA => (2E,6Z,9Z,12Z,15Z,18Z,21Z)-Tetracosaheptaenoyl-CoA. (6Z,9Z,12Z,15Z,18Z,21Z)-Tetracosahexaenoyl-CoA + Oxygen <=> (2E,6Z,9Z,12Z,15Z,18Z,21Z)-Tetracosaheptaenoyl-CoA + Hydrogen peroxide (R07934, EC 1.3.3.6). Catalysed by acyl-CoA oxidase: HUT12_11190.
- (6Z,9Z,12Z,15Z,18Z)-Tetracosapentaenoyl-CoA => (2E,6Z,9Z,12Z,15Z,18Z)-Tetracosahexaenoyl-CoA. (6Z,9Z,12Z,15Z,18Z)-Tetracosapentaenoyl-CoA + Oxygen <=> (2E,6Z,9Z,12Z,15Z,18Z)-Tetracosahexaenoyl-CoA + Hydrogen peroxide (R07950, EC 1.3.3.6). Catalysed by acyl-CoA oxidase: HUT12_11190.
- Hexadecanoic acid => Palmitoyl-CoA. ATP + Hexadecanoic acid + CoA <=> AMP + Palmitoyl-CoA + Diphosphate (R01280, EC 6.2.1.3). Catalysed by long-chain-fatty-acid---CoA ligase: HUT12_05460, HUT12_05485, HUT12_18630, HUT12_19015, HUT12_24125, HUT12_24630, HUT12_28905.
- Hexadecanoyl-[acp] => 3-Oxostearoyl-[acp]. Hexadecanoyl-[acp] + Malonyl-[acyl-carrier protein] <=> 3-Oxostearoyl-[acp] + Acyl-carrier protein + CO2 (R07762, EC 2.3.1.179). Catalysed by 3-oxoacyl-[acyl-carrier-protein] synthase II: HUT12_18835, HUT12_18840, HUT12_18850, HUT12_19040, HUT12_19045, HUT12_19050, HUT12_19055, fabF.
- 3-Oxostearoyl-[acp] => (3R)-3-Hydroxyoctadecanoyl-[acyl-carrier protein]. 3-Oxostearoyl-[acp] + NADPH + H+ <=> (3R)-3-Hydroxyoctadecanoyl-[acyl-carrier protein] + NADP+ (R07763, EC 1.1.1.100). Catalysed by 3-oxoacyl-[acyl-carrier protein] reductase: HUT12_00870, HUT12_01575, HUT12_03710, HUT12_03910, HUT12_05395, HUT12_06310, HUT12_09875, HUT12_18845, fabG, HUT12_22515, HUT12_29160.
- (3R)-3-Hydroxyoctadecanoyl-[acyl-carrier protein] => (2E)-Octadecenoyl-[acp]. (3R)-3-Hydroxyoctadecanoyl-[acyl-carrier protein] <=> (2E)-Octadecenoyl-[acp] + H2O (R07764, EC 2.3.1.-, 4.2.1.-). Catalysed by 3-hydroxyacyl-[acyl-carrier-protein] dehydratase: HUT12_19065.
- Links Stearoyl-CoA and Oleoyl-CoA. Stearoyl-CoA + 2 Ferrocytochrome b5 + Oxygen + 2 H+ <=> Oleoyl-CoA + 2 Ferricytochrome b5 + 2 H2O (R02222, EC 1.14.19.1). Catalysed by stearoyl-CoA desaturase (Delta-9 desaturase): HUT12_04040.
- Links Stearoyl-CoA and Oleoyl-CoA. Stearoyl-CoA + NADPH + H+ + Oxygen <=> Oleoyl-CoA + NADP+ + 2 H2O (R12048, EC 1.14.19.-). Catalysed by NADPH-dependent stearoyl-CoA 9-desaturase: HUT12_17385; stearoyl-CoA 9-desaturase NADPH oxidoreductase: HUT12_17380.

Modules complete in this genome:
- beta-Oxidation, acyl-CoA synthesis (M00086)
